Unassigned in Klebsiella pneumoniae subsp pneumoniae KPNIH20
Subsystem of AGORA2 Klebsiella pneumoniae subsp pneumoniae KPNIH20, a genome-scale metabolic model of Klebsiella pneumoniae subsp pneumoniae KPNIH20, version 2.01. It holds 6 reactions and 14 genes.
Reactions are grouped by the subsystem they have in other AGORA2 strains.

- proton + Oxaloacetate → Carbon dioxide + Pyruvate in the cytoplasm. Oxaloacetate Decarboxylase (EC 1.1.1.38, 1.1.1.40, 4.1.1.-, 4.1.1.3), encoded by KPNIH20_RS20445 or KPNIH20_RS20450 or KPNIH20_RS20455.
- ATP + proton + Propionate → Propinol adenylate + Diphosphate in the cytoplasm. Propanoate:CoA ligase (AMP-forming) irreversible, encoded by KPNIH20_RS10520 or WP_002885145.1.
- Propinol adenylate + Coenzyme A ⇌ AMP + proton + Propanoyl-CoA in the cytoplasm. Propinol Adenylate:Coa Ligase (AMP-Forming) Ec:6.2.1.17 Ec:6.2.1.1, encoded by KPNIH20_RS10520 or WP_002885145.1.
- ATP + D-glycerate → 3-Phospho-D-glycerate + ADP + proton in the cytoplasm. ATP:(R)-Glycerate 3-Phosphotransferase Ec:2.7.1.31, encoded by KPNIH20_RS08465 or WP_002915222.1 or WP_002904836.1 or KPNIH20_RS19140 or KPNIH20_RS12260 or KPNIH20_RS06940 or WP_002907739.1 or KPNIH20_RS25995.
- Isocitrate + Nicotinamide adenine dinucleotide phosphate ⇌ oxalatosuccinate(3-) + proton + Nicotinamide adenine dinucleotide phosphate - reduced in the cytoplasm. Isocitrate:NADP+ Oxidoreductase (Decarboxylating) Ec:1.1.1.42, encoded by KPNIH20_RS15835.
- oxalatosuccinate(3-) + proton → 2-Oxoglutarate + Carbon dioxide in the cytoplasm. Oxalosuccinate:NADP+ Oxidoreductase (Decarboxylating) Ec:1.1.1.42, encoded by KPNIH20_RS15835.

Genes: KPNIH20_RS20445, KPNIH20_RS20450, KPNIH20_RS20455, KPNIH20_RS15835, KPNIH20_RS10520, WP_002885145.1, KPNIH20_RS08465, WP_002915222.1, WP_002904836.1, KPNIH20_RS19140, KPNIH20_RS12260, KPNIH20_RS06940, WP_002907739.1, KPNIH20_RS25995